Pathway: Biosynthesis of secondary metabolites - Cronobacter sakazakii Sp291 (part 2 of 3)
KEGG pathway csz01110
Organism: Cronobacter sakazakii Sp291 (Prokaryotes > Bacteria > Enterobacteria > Cronobacter)
Derived from the reference map by orthology, which does not show that the pathway is active here.

Trehalose biosynthesis, D-glucose-1P => trehalose (module M00565, complete in this genome):
(6) 1-alpha-D-[(1->4)-alpha-D-Glucosyl](n-1)-alpha-D-glucopyranoside <=> alpha,alpha-Trehalose. 1-alpha-D-[(1->4)-alpha-D-Glucosyl](n-1)-alpha-D-glucopyranoside + H2O <=> alpha,alpha-Trehalose + Maltodextrin (R11256, EC 3.2.1.141). Catalysed by maltooligosyltrehalose trehalohydrolase: CSSP291_20993.

Pantothenate biosynthesis, valine/L-aspartate => pantothenate (module M00119, complete in this genome):
(1) L-Valine <=> 3-Methyl-2-oxobutanoic acid. Reaction R01214 (CSSP291_17525), as in step 5 of module M00019.
(2) 3-Methyl-2-oxobutanoic acid <=> 2-Dehydropantoate. 5,10-Methylenetetrahydrofolate + 3-Methyl-2-oxobutanoic acid + H2O <=> Tetrahydrofolate + 2-Dehydropantoate (R01226, EC 2.1.2.11). Catalysed by 3-methyl-2-oxobutanoate hydroxymethyltransferase: panB (CSSP291_14805).
(3) 2-Dehydropantoate <=> (R)-Pantoate. (R)-Pantoate + NADP+ <=> 2-Dehydropantoate + NADPH + H+ (R02472, EC 1.1.1.169). Catalysed by 2-dehydropantoate 2-reductase: CSSP291_13690.
(4) New starting compound: L-Aspartate <=> beta-Alanine. L-Aspartate <=> beta-Alanine + CO2 (R00489, EC 4.1.1.11). Catalysed by aspartate 1-decarboxylase: CSSP291_14815.
(5) (R)-Pantoate + beta-Alanine <=> Pantothenate. ATP + (R)-Pantoate + beta-Alanine <=> AMP + Diphosphate + Pantothenate (R02473, EC 6.3.2.1). Catalysed by pantoate--beta-alanine ligase: panC (CSSP291_14810).

Leucine biosynthesis, 2-oxoisovalerate => 2-oxoisocaproate (module M00432, complete in this genome):
(1) 3-Methyl-2-oxobutanoic acid + Acetyl-CoA <=> alpha-Isopropylmalate. alpha-Isopropylmalate + CoA <=> Acetyl-CoA + 3-Methyl-2-oxobutanoic acid + H2O (R01213, EC 2.3.3.13). Catalysed by 2-isopropylmalate synthase: CSSP291_15105.
(2) alpha-Isopropylmalate <=> (2R,3S)-3-Isopropylmalate. alpha-Isopropylmalate <=> 2-Isopropylmaleate + H2O (R03968, EC 4.2.1.33). Catalysed by 3-isopropylmalate/(R)-2-methylmalate dehydratase large subunit: CSSP291_15115; 3-isopropylmalate/(R)-2-methylmalate dehydratase small subunit: leuD (CSSP291_15120). Then: (2R,3S)-3-Isopropylmalate <=> 2-Isopropylmaleate + H2O (R04001, EC 4.2.1.33). Catalysed by 3-isopropylmalate/(R)-2-methylmalate dehydratase large subunit: CSSP291_15115; 3-isopropylmalate/(R)-2-methylmalate dehydratase small subunit: leuD.
(3) (2R,3S)-3-Isopropylmalate => 4-Methyl-2-oxopentanoate. (2R,3S)-3-Isopropylmalate + NAD+ <=> (2S)-2-Isopropyl-3-oxosuccinate + NADH + H+ (R04426, EC 1.1.1.85). Catalysed by 3-isopropylmalate dehydrogenase: CSSP291_15110. Then: 4-Methyl-2-oxopentanoate + CO2 <=> (2S)-2-Isopropyl-3-oxosuccinate (R01652). Non-enzymatic.

dTDP-L-Rha biosynthesis, Glc-1P => dTDP-L-Rha (module M00793, complete in this genome):
(1) D-Glucose 1-phosphate <=> dTDP-glucose. dTTP + D-Glucose 1-phosphate <=> Diphosphate + dTDP-glucose (R02328, EC 2.7.7.24). Catalysed by glucose-1-phosphate thymidylyltransferase: CSSP291_05615.
(2) dTDP-glucose <=> dTDP-4-oxo-6-deoxy-D-glucose. dTDP-glucose <=> dTDP-4-oxo-6-deoxy-D-glucose + H2O (R06513, EC 4.2.1.46). Catalysed by dTDP-glucose 4,6-dehydratase: CSSP291_05605.
(3) dTDP-4-oxo-6-deoxy-D-glucose <=> dTDP-4-dehydro-beta-L-rhamnose (R06514, EC 5.1.3.13). Catalysed by dTDP-4-dehydrorhamnose 3,5-epimerase: CSSP291_05620.
(4) dTDP-4-dehydro-beta-L-rhamnose <=> dTDP-L-rhamnose. dTDP-L-rhamnose + NADP+ <=> dTDP-4-dehydro-beta-L-rhamnose + NADPH + H+ (R02777, EC 1.1.1.133). Catalysed by dTDP-4-dehydrorhamnose reductase: CSSP291_05610.

Aerobactin biosynthesis, lysine => aerobactin (module M00918, complete in this genome):
(1) L-Lysine <=> N6-Hydroxy-L-lysine. L-Lysine + Oxygen + NADPH + H+ <=> N6-Hydroxy-L-lysine + NADP+ + H2O (R00448, EC 1.14.13.59). Catalysed by lysine N6-hydroxylase: CSSP291_21033.
(2) N6-Hydroxy-L-lysine <=> N6-Acetyl-N6-hydroxy-L-lysine. Acetyl-CoA + N6-Hydroxy-L-lysine <=> CoA + N6-Acetyl-N6-hydroxy-L-lysine (R03168, EC 2.3.1.102). Catalysed by acetyl CoA:N6-hydroxylysine acetyl transferase: CSSP291_21023.
(3) N6-Acetyl-N6-hydroxy-L-lysine + Citrate <=> N2-Citryl-N6-acetyl-N6-hydroxy-L-lysine. Citrate + N6-Acetyl-N6-hydroxy-L-lysine + ATP <=> N2-Citryl-N6-acetyl-N6-hydroxy-L-lysine + AMP + Diphosphate (R10090, EC 6.3.2.38). Catalysed by N2-citryl-N6-acetyl-N6-hydroxylysine synthase: CSSP291_21018.
(4) N2-Citryl-N6-acetyl-N6-hydroxy-L-lysine <=> Aerobactin. N2-Citryl-N6-acetyl-N6-hydroxy-L-lysine + N6-Acetyl-N6-hydroxy-L-lysine + ATP <=> Aerobactin + AMP + Diphosphate (R10091, EC 6.3.2.39). Catalysed by aerobactin synthase: CSSP291_21028.

Zeaxanthin biosynthesis, lycopene => beta-carotene => zeaxanthin (module M01045, complete in this genome):
(1) Lycopene <=> gamma-Carotene (R05341, EC 5.5.1.19). Catalysed by lycopene beta-cyclase: CSSP291_01550.
(2) gamma-Carotene <=> beta-Carotene (R03824, EC 5.5.1.19). Catalysed by lycopene beta-cyclase: CSSP291_01550.
(3) beta-Carotene <=> beta-Cryptoxanthin. beta-Carotene + 2 Reduced ferredoxin + H+ + Oxygen <=> beta-Cryptoxanthin + 2 Oxidized ferredoxin + H2O (R07558, EC 1.14.15.24). Catalysed by beta-carotene 3-hydroxylase: CSSP291_01535.
(4) beta-Cryptoxanthin <=> Zeaxanthin. beta-Cryptoxanthin + 2 Reduced ferredoxin + H+ + Oxygen <=> Zeaxanthin + 2 Oxidized ferredoxin + H2O (R07559, EC 1.14.15.24). Catalysed by beta-carotene 3-hydroxylase: CSSP291_01535.

Phenylalanine biosynthesis, chorismate => phenylpyruvate => phenylalanine (module M00024, complete in this genome):
(1) Chorismate <=> Prephenate (R01715, EC 5.4.99.5). Catalysed by chorismate mutase / prephenate dehydratase: pheA (CSSP291_03270); chorismate mutase / prephenate dehydrogenase: tyrA (CSSP291_03260).
(2) Prephenate <=> Phenylpyruvate. Prephenate <=> Phenylpyruvate + H2O + CO2 (R01373, EC 4.2.1.51). Catalysed by chorismate mutase / prephenate dehydratase: pheA.
(3) Phenylpyruvate <=> L-Phenylalanine. L-Phenylalanine + 2-Oxoglutarate <=> Phenylpyruvate + L-Glutamate (R00694, EC 2.6.1.1, 2.6.1.57, 2.6.1.9). Catalysed by aspartate aminotransferase: CSSP291_11255; histidinol-phosphate aminotransferase: CSSP291_05695; aromatic-amino-acid transaminase: CSSP291_00455.

C10-C20 isoprenoid biosynthesis, bacteria (module M00364, complete in this genome):
(1) Dimethylallyl diphosphate + Isopentenyl diphosphate <=> Geranyl diphosphate. Dimethylallyl diphosphate + Isopentenyl diphosphate <=> Diphosphate + Geranyl diphosphate (R01658, EC 2.5.1.1). Catalysed by farnesyl diphosphate synthase: CSSP291_13710; geranylgeranyl diphosphate synthase, type II: CSSP291_01565.
(2) Geranyl diphosphate + Isopentenyl diphosphate <=> trans,trans-Farnesyl diphosphate. Geranyl diphosphate + Isopentenyl diphosphate <=> Diphosphate + trans,trans-Farnesyl diphosphate (R02003, EC 2.5.1.10). Catalysed by farnesyl diphosphate synthase: CSSP291_13710; geranylgeranyl diphosphate synthase, type II: CSSP291_01565.
(3) trans,trans-Farnesyl diphosphate + Isopentenyl diphosphate <=> Geranylgeranyl diphosphate. trans,trans-Farnesyl diphosphate + Isopentenyl diphosphate <=> Diphosphate + Geranylgeranyl diphosphate (R02061, EC 2.5.1.29). Catalysed by geranylgeranyl diphosphate synthase, type II: CSSP291_01565.

Cysteine biosynthesis, serine => cysteine (module M00021, complete in this genome):
(1) L-Serine <=> O-Acetyl-L-serine. L-Serine + Acetyl-CoA <=> O-Acetyl-L-serine + CoA (R00586, EC 2.3.1.30). Catalysed by serine O-acetyltransferase: cysE (CSSP291_19090).
(2) O-Acetyl-L-serine + Hydrogen sulfide <=> L-Cysteine. O-Acetyl-L-serine + Hydrogen sulfide <=> L-Cysteine + Acetate (R00897, EC 2.5.1.47). Catalysed by cysteine synthase: CSSP291_04065, CSSP291_13545.

Lysine biosynthesis, DAP aminotransferase pathway, aspartate => lysine (module M00527, partly present):
(1) L-Aspartate <=> 4-Phospho-L-aspartate. Reaction R00480 (CSSP291_00305, thrA, metL), as in step 1 of module M00018.
(2) 4-Phospho-L-aspartate <=> L-Aspartate 4-semialdehyde. Reaction R02291 (CSSP291_19840), as in step 2 of module M00018.
(3) L-Aspartate 4-semialdehyde <=> (2S,4S)-4-Hydroxy-2,3,4,5-tetrahydrodipicolinate. L-Aspartate 4-semialdehyde + Pyruvate <=> (2S,4S)-4-Hydroxy-2,3,4,5-tetrahydrodipicolinate + H2O (R10147, EC 4.3.3.7). Catalysed by 4-hydroxy-tetrahydrodipicolinate synthase: CSSP291_03780, CSSP291_20778.
(4) (2S,4S)-4-Hydroxy-2,3,4,5-tetrahydrodipicolinate <=> 2,3,4,5-Tetrahydrodipicolinate. 2,3,4,5-Tetrahydrodipicolinate + NAD+ + H2O <=> (2S,4S)-4-Hydroxy-2,3,4,5-tetrahydrodipicolinate + NADH + H+ (R04198, EC 1.17.1.8). Catalysed by 4-hydroxy-tetrahydrodipicolinate reductase: CSSP291_15275. Alternatively: 2,3,4,5-Tetrahydrodipicolinate + NADP+ + H2O <=> (2S,4S)-4-Hydroxy-2,3,4,5-tetrahydrodipicolinate + NADPH + H+ (R04199, EC 1.17.1.8). Catalysed by 4-hydroxy-tetrahydrodipicolinate reductase: CSSP291_15275.
(5) 2,3,4,5-Tetrahydrodipicolinate <=> LL-2,6-Diaminoheptanedioate. Reaction R07613. No gene is listed for this step.
(6) LL-2,6-Diaminoheptanedioate <=> meso-2,6-Diaminoheptanedioate (R02735, EC 5.1.1.7). Catalysed by diaminopimelate epimerase: dapF (CSSP291_17365).
(7) meso-2,6-Diaminoheptanedioate <=> L-Lysine. meso-2,6-Diaminoheptanedioate <=> L-Lysine + CO2 (R00451, EC 4.1.1.20). Catalysed by diaminopimelate decarboxylase: CSSP291_02405.

Ornithine-ammonia cycle (module M00978, partly present):
(1) Ammonia <=> L-Glutamine. ATP + L-Glutamate + Ammonia <=> ADP + Orthophosphate + L-Glutamine (R00253, EC 6.3.1.2). Catalysed by glutamine synthetase: glnA (CSSP291_18755).
(2) L-Glutamine <=> Carbamoyl phosphate. 2 ATP + L-Glutamine + HCO3- + H2O <=> 2 ADP + Orthophosphate + L-Glutamate + Carbamoyl phosphate (R00575, EC 6.3.5.5). Catalysed by carbamoyl-phosphate synthase large subunit: carB (CSSP291_15265); carbamoyl-phosphate synthase small subunit: CSSP291_15270.
(3) Carbamoyl phosphate <=> L-Citrulline. Carbamoyl phosphate + L-Ornithine <=> Orthophosphate + L-Citrulline (R01398, EC 2.1.3.3). Catalysed by ornithine carbamoyltransferase: CSSP291_16125, CSSP291_16145.
(4) L-Citrulline <=> N-(L-Arginino)succinate. ATP + L-Citrulline + L-Aspartate <=> AMP + Diphosphate + N-(L-Arginino)succinate (R01954, EC 6.3.4.5). Catalysed by argininosuccinate synthase: CSSP291_17595.
(5) N-(L-Arginino)succinate <=> L-Arginine. N-(L-Arginino)succinate <=> Fumarate + L-Arginine (R01086, EC 4.3.2.1). Catalysed by argininosuccinate lyase: CSSP291_17590.
(6) L-Arginine <=> CO2 + Ammonia. Reaction R13308. No gene is listed for this step.

Lutein biosynthesis, plants, lycopene => lutein (module M01040, partly present):
(1) Lycopene <=> delta-Carotene. Reaction R06963. No gene is listed for this step.
(2) delta-Carotene <=> alpha-Carotene (R06962, EC 5.5.1.19). Catalysed by lycopene beta-cyclase: CSSP291_01550.
(3) alpha-Carotene <=> Zeinoxanthin. alpha-Carotene + 2 Reduced ferredoxin + H+ + Oxygen <=> Zeinoxanthin + 2 Oxidized ferredoxin + H2O (R07530, EC 1.14.15.24). Catalysed by beta-carotene 3-hydroxylase: CSSP291_01535.
(4) Zeinoxanthin <=> Lutein. Reaction R07531. No gene is listed for this step.

Further reactions:
  3-Oxo-OPC8-CoA <=> OPC6-CoA. OPC6-CoA + Acetyl-CoA <=> CoA + 3-Oxo-OPC8-CoA (R07891, EC 2.3.1.16). Catalysed by acetyl-CoA acyltransferase: fadI (CSSP291_04475), fadA (CSSP291_17195).
  3-Oxo-OPC6-CoA <=> OPC4-CoA. OPC4-CoA + Acetyl-CoA <=> CoA + 3-Oxo-OPC6-CoA (R07895, EC 2.3.1.16). Catalysed by acetyl-CoA acyltransferase: fadI, fadA.
  3-Oxo-OPC4-CoA <=> (+)-7-Isojasmonic acid CoA. (+)-7-Isojasmonic acid CoA + Acetyl-CoA <=> CoA + 3-Oxo-OPC4-CoA (R07899, EC 2.3.1.16). Catalysed by acetyl-CoA acyltransferase: fadI, fadA.
  Acetyl-CoA <=> Acetoacetyl-CoA. 2 Acetyl-CoA <=> CoA + Acetoacetyl-CoA (R00238, EC 2.3.1.16, 2.3.1.9). Catalysed by acetyl-CoA C-acetyltransferase: CSSP291_02345; acetyl-CoA acyltransferase: fadI, fadA.
  trans-Anhydromevalonate 5-phosphate <=> Isopentenyl phosphate. trans-Anhydromevalonate 5-phosphate <=> Isopentenyl phosphate + CO2 (R12895, EC 4.1.1.126). Catalysed by flavin prenyltransferase: CSSP291_02805, CSSP291_04590.
  2-Phosphoglycolate <=> Glycolate. 2-Phosphoglycolate + H2O <=> Glycolate + Orthophosphate (R01334, EC 3.1.3.18). Catalysed by phosphoglycolate phosphatase: CSSP291_20070.
  Hydrogen peroxide <=> Oxygen. 2 Hydrogen peroxide <=> Oxygen + 2 H2O (R00009, EC 1.11.1.6). Catalysed by catalase: katE (CSSP291_10180).
  Glycine <=> L-Serine. 5,10-Methylenetetrahydrofolate + Glycine + H2O <=> Tetrahydrofolate + L-Serine (R00945, EC 2.1.2.1). Catalysed by glycine hydroxymethyltransferase: glyA (CSSP291_03505).
  Hydroxypyruvate <=> D-Glycerate. D-Glycerate + NAD+ <=> Hydroxypyruvate + NADH + H+ (R01388, EC 1.1.1.81). Catalysed by glyoxylate/hydroxypyruvate/2-ketogluconate reductase: CSSP291_19345; glyoxylate/hydroxypyruvate reductase: ghrA (CSSP291_10920).
  Hydroxypyruvate <=> D-Glycerate. D-Glycerate + NADP+ <=> Hydroxypyruvate + NADPH + H+ (R01392, EC 1.1.1.79, 1.1.1.81). Catalysed by glyoxylate/hydroxypyruvate/2-ketogluconate reductase: CSSP291_19345; glyoxylate/hydroxypyruvate reductase: ghrA.
  Glycine <=> Ammonia. Glycine + Tetrahydrofolate + NAD+ <=> 5,10-Methylenetetrahydrofolate + Ammonia + CO2 + NADH + H+ (R01221, EC 1.4.1.27). Catalysed by glycine cleavage system P protein (glycine dehydrogenase): CSSP291_02185; dihydrolipoyl dehydrogenase: CSSP291_14905; glycine cleavage system T protein (aminomethyltransferase): gcvT (CSSP291_02175); glycine cleavage system H protein: CSSP291_02180.
  D-Fructose 6-phosphate <=> D-Mannose 6-phosphate. D-Mannose 6-phosphate <=> D-Fructose 6-phosphate (R00772, EC 5.3.1.8). Catalysed by mannose-6-phosphate isomerase: CSSP291_08170, CSSP291_09395.
  D-Mannose 6-phosphate <=> D-Mannose 1-phosphate (R01818, EC 5.4.2.8). Catalysed by phosphomannomutase: CSSP291_05570.
  D-Mannose 1-phosphate <=> GDP-mannose. GTP + D-Mannose 1-phosphate <=> Diphosphate + GDP-mannose (R00885, EC 2.7.7.13). Catalysed by mannose-1-phosphate guanylyltransferase: cpsB (CSSP291_05565).
  Anthraniloyl-CoA <=> 2-Methylquinolin-4-ol. Anthraniloyl-CoA + 2 Malonyl-CoA <=> 2-Methylquinolin-4-ol + 3 CO2 + 3 CoA (R12049, EC 2.3.1.-). Catalysed by acyl carrier protein: CSSP291_10655.
  Indoleglycerol phosphate <=> Indole. Indoleglycerol phosphate <=> Indole + D-Glyceraldehyde 3-phosphate (R02340, EC 4.2.1.20). Catalysed by tryptophan synthase alpha chain: CSSP291_07525; tryptophan synthase beta chain: CSSP291_07530.
  L-Methionine <=> S-Adenosyl-L-methionine. Orthophosphate + Diphosphate + S-Adenosyl-L-methionine <=> ATP + L-Methionine + H2O (R00177, EC 2.5.1.6). Catalysed by S-adenosylmethionine synthetase: CSSP291_02055.
  Canthaxanthin <=> Phoenicoxanthin. Canthaxanthin + 2 Reduced ferredoxin + H+ + Oxygen <=> Phoenicoxanthin + 2 Oxidized ferredoxin + H2O (R07568, EC 1.14.15.24). Catalysed by beta-carotene 3-hydroxylase: CSSP291_01535.
  Phoenicoxanthin <=> Astaxanthin. Phoenicoxanthin + 2 Reduced ferredoxin + H+ + Oxygen <=> Astaxanthin + 2 Oxidized ferredoxin + H2O (R07572, EC 1.14.15.24). Catalysed by beta-carotene 3-hydroxylase: CSSP291_01535.
  Prephenate <=> L-Arogenate. Oxaloacetate + L-Arogenate <=> L-Aspartate + Prephenate (R01731, EC 2.6.1.57). Catalysed by aromatic-amino-acid transaminase: CSSP291_00455.
  L-Arogenate <=> L-Phenylalanine. L-Arogenate <=> L-Phenylalanine + H2O + CO2 (R00691, EC 4.2.1.51). Catalysed by chorismate mutase / prephenate dehydratase: pheA.
  L-Lysine <=> Cadaverine. L-Lysine <=> Cadaverine + CO2 (R00462, EC 4.1.1.18). Catalysed by lysine decarboxylase: CSSP291_14590.
  L-Glutamate + L-Cysteine => gamma-L-Glutamyl-L-cysteine. ATP + L-Glutamate + L-Cysteine <=> ADP + Orthophosphate + gamma-L-Glutamyl-L-cysteine (R00894, EC 6.3.2.2). Catalysed by glutamate---cysteine ligase: CSSP291_02900.
  trans,trans-Farnesyl diphosphate <=> di-trans,poly-cis-Undecaprenyl diphosphate. trans,trans-Farnesyl diphosphate + 8 Isopentenyl diphosphate <=> di-trans,poly-cis-Undecaprenyl diphosphate + 8 Diphosphate (R06447, EC 2.5.1.31). Catalysed by undecaprenyl diphosphate synthase: CSSP291_14655.
  trans,trans-Farnesyl diphosphate <=> all-trans-Octaprenyl diphosphate. trans,trans-Farnesyl diphosphate + 5 Isopentenyl diphosphate <=> all-trans-Octaprenyl diphosphate + 5 Diphosphate (R09248, EC 2.5.1.90). Catalysed by octaprenyl-diphosphate synthase: CSSP291_16620.
  Acyl-carrier protein + Malonyl-CoA <=> Malonyl-[acyl-carrier protein]. Malonyl-CoA + Acyl-carrier protein <=> CoA + Malonyl-[acyl-carrier protein] (R01626, EC 2.3.1.39). Catalysed by [acyl-carrier-protein] S-malonyltransferase: CSSP291_10665.
  Acetyl-CoA <=> Malonyl-CoA. ATP + Acetyl-CoA + HCO3- <=> ADP + Orthophosphate + Malonyl-CoA (R00742, EC 6.4.1.2). Catalysed by acetyl-CoA carboxylase, biotin carboxylase subunit: CSSP291_16935; acetyl-CoA carboxylase carboxyl transferase subunit alpha: CSSP291_14600; acetyl-CoA carboxylase carboxyl transferase subunit beta: CSSP291_04565; acetyl-CoA carboxylase biotin carboxyl carrier protein: CSSP291_16930.
  Acetate <=> Acetyl-CoA. ATP + Acetate + CoA <=> AMP + Diphosphate + Acetyl-CoA (R00235, EC 6.2.1.1). Catalysed by acetyl-CoA synthetase: CSSP291_00555.
  Propanoyl-CoA + Acetyl-CoA <=> 2-Methylacetoacetyl-CoA. Propanoyl-CoA + Acetyl-CoA <=> CoA + 2-Methylacetoacetyl-CoA (R00927, EC 2.3.1.16). Catalysed by acetyl-CoA acyltransferase: fadI, fadA.
  cis-beta-D-Glucosyl-2-hydroxycinnamate <=> cis-2-Hydroxycinnamate. cis-beta-D-Glucosyl-2-hydroxycinnamate + H2O <=> cis-2-Hydroxycinnamate + D-Glucose (R04998, EC 3.2.1.21). Catalysed by beta-glucosidase: CSSP291_05275.
  Acetaldehyde <=> Acetate. Acetaldehyde + NADP+ + H2O <=> Acetate + NADPH + H+ (R00711, EC 1.2.1.-). Catalysed by aldehyde dehydrogenase: CSSP291_08180.
  Malonyl-CoA <=> Dodecanoyl-[acyl-carrier protein]. Malonyl-CoA + Acetyl-CoA <=> Dodecanoyl-[acyl-carrier protein] (R11671). Catalysed by 3-oxoacyl-[acyl-carrier protein] reductase: CSSP291_06355, CSSP291_06360, fabG (CSSP291_10660); enoyl-[acyl-carrier protein] reductase I: CSSP291_07685; [acyl-carrier-protein] S-malonyltransferase: CSSP291_10665.
  L-Aspartate <=> Oxaloacetate. L-Aspartate + 2-Oxoglutarate <=> Oxaloacetate + L-Glutamate (R00355, EC 2.6.1.1). Catalysed by aspartate aminotransferase: CSSP291_11255.
  Oxaloacetate <=> Phosphoenolpyruvate. ATP + Oxaloacetate <=> ADP + Phosphoenolpyruvate + CO2 (R00341, EC 4.1.1.49). Catalysed by phosphoenolpyruvate carboxykinase (ATP): CSSP291_19975.
  Pyruvate <=> Phosphoenolpyruvate. ATP + Pyruvate + H2O <=> AMP + Phosphoenolpyruvate + Orthophosphate (R00199, EC 2.7.9.2). Catalysed by pyruvate, water dikinase: CSSP291_09995.
  Pyruvate <=> Phosphoenolpyruvate. ATP + Pyruvate <=> ADP + Phosphoenolpyruvate (R00200, EC 2.7.1.40). Catalysed by pyruvate kinase: CSSP291_06790, CSSP291_09920.
  Pyruvate <=> Acetyl-CoA. Pyruvate + CoA + NAD+ <=> Acetyl-CoA + CO2 + NADH + H+ (R00209, EC 1.2.1.104). Catalysed by pyruvate dehydrogenase E1 component: aceE (CSSP291_14915); dihydrolipoyl dehydrogenase: CSSP291_14905; pyruvate dehydrogenase E2 component (dihydrolipoyllysine-residue acetyltransferase): aceF (CSSP291_14910).
  Pyruvate <=> Acetyl-CoA. 2 Reduced ferredoxin + Acetyl-CoA + CO2 + 2 H+ <=> 2 Oxidized ferredoxin + Pyruvate + CoA (R01196, EC 1.2.7.1). Catalysed by pyruvate-ferredoxin/flavodoxin oxidoreductase: CSSP291_08195.
  4-Coumarate <=> 4-Hydroxystyrene. 4-Coumarate <=> 4-Hydroxystyrene + CO2 (R02952, EC 4.1.1.102). Catalysed by flavin prenyltransferase: CSSP291_02805, CSSP291_04590.
  Sinapyl alcohol <=> Syringyl lignin (R03919, EC 1.11.1.21). Catalysed by catalase-peroxidase: CSSP291_01950.
  L-Tyrosine <=> 3-(4-Hydroxyphenyl)pyruvate. L-Tyrosine + 2-Oxoglutarate <=> 3-(4-Hydroxyphenyl)pyruvate + L-Glutamate (R00734, EC 2.6.1.1, 2.6.1.57, 2.6.1.9). Catalysed by aspartate aminotransferase: CSSP291_11255; histidinol-phosphate aminotransferase: CSSP291_05695; aromatic-amino-acid transaminase: CSSP291_00455.
  Coniferyl alcohol <=> Guaiacyl lignin (R02596, EC 1.11.1.21). Catalysed by catalase-peroxidase: CSSP291_01950.
  4-Coumaryl alcohol <=> p-Hydroxyphenyl lignin (R04007, EC 1.11.1.21). Catalysed by catalase-peroxidase: CSSP291_01950.
  all-trans-Neurosporene <=> beta-Zeacarotene (R04801, EC 5.5.1.19). Catalysed by lycopene beta-cyclase: CSSP291_01550.
  Dimethylallyl diphosphate <=> tRNA containing 6-isopentenyladenosine. Dimethylallyl diphosphate + tRNA adenine <=> Diphosphate + tRNA containing 6-isopentenyladenosine (R01122, EC 2.5.1.75). Catalysed by tRNA dimethylallyltransferase: miaA (CSSP291_00800).
  Dimethylallyl diphosphate <=> 1-Hydroxy-2-methyl-2-butenyl 4-diphosphate. Dimethylallyl diphosphate + 2 Oxidized ferredoxin + H2O <=> 1-Hydroxy-2-methyl-2-butenyl 4-diphosphate + 2 Reduced ferredoxin + 2 H+ (R08210, EC 1.17.7.4). Catalysed by 4-hydroxy-3-methylbut-2-en-1-yl diphosphate reductase: ispH.
  Menaquinone <=> Menaquinol. Menaquinone + H+ + NADH <=> Menaquinol + NAD+ (R02964, EC 1.6.5.2). Catalysed by NAD(P)H dehydrogenase (quinone): CSSP291_11035; NAD(P)H dehydrogenase (quinone): CSSP291_00960.
  Isochorismate <=> (2S,3S)-2,3-Dihydro-2,3-dihydroxybenzoate. Isochorismate + H2O <=> (2S,3S)-2,3-Dihydro-2,3-dihydroxybenzoate + Pyruvate (R03037, EC 3.3.2.1). Catalysed by bifunctional isochorismate lyase / aryl carrier protein: CSSP291_03915.
  (2S,3S)-2,3-Dihydro-2,3-dihydroxybenzoate <=> 2,3-Dihydroxybenzoate. (2S,3S)-2,3-Dihydro-2,3-dihydroxybenzoate + NAD+ <=> 2,3-Dihydroxybenzoate + NADH + H+ (R01505, EC 1.3.1.28). Catalysed by 2,3-dihydro-2,3-dihydroxybenzoate dehydrogenase: CSSP291_03920.
  2,3-Dihydroxybenzoate <=> Enterochelin. 6 ATP + 3 2,3-Dihydroxybenzoate + 3 L-Serine <=> Enterochelin + 6 AMP + 6 Diphosphate (R07644, EC 6.3.2.14). Catalysed by bifunctional isochorismate lyase / aryl carrier protein: CSSP291_03915; enterobactin synthetase component D / holo-[acyl-carrier protein] synthase: CSSP291_12880; 2,3-dihydroxybenzoate---[aryl-carrier protein] ligase: entE (CSSP291_03910); L-serine---[L-seryl-carrier protein] ligase: entF (CSSP291_12860).
  Phylloquinol <=> Phylloquinone. Phylloquinone + NADH + H+ <=> Phylloquinol + NAD+ (R03816, EC 1.6.5.2). Catalysed by NAD(P)H dehydrogenase (quinone): CSSP291_11035; NAD(P)H dehydrogenase (quinone): CSSP291_00960.
  (S)-2-Acetolactate <=> (R)-Acetoin. (S)-2-Acetolactate <=> (R)-Acetoin + CO2 (R02948, EC 4.1.1.5). Catalysed by acetolactate decarboxylase: CSSP291_04185.
  Diacetyl <=> (S)-Acetoin. Diacetyl + NADH + H+ <=> (S)-Acetoin + NAD+ (R09078, EC 1.1.1.304). Catalysed by meso-butanediol dehydrogenase / (S,S)-butanediol dehydrogenase / diacetyl reductase: CSSP291_04195; meso-butanediol dehydrogenase / (S,S)-butanediol dehydrogenase / diacetyl reductase: CSSP291_08915.
  L-Valine <=> 3-Methyl-2-oxobutanoic acid. L-Valine + Pyruvate <=> 3-Methyl-2-oxobutanoic acid + L-Alanine (R01215, EC 2.6.1.66). Catalysed by valine--pyruvate aminotransferase: avtA (CSSP291_19245); alanine-synthesizing transaminase: CSSP291_04705.
  2-Oxoglutarate <=> Succinyl-CoA. 2-Oxoglutarate + CoA + NAD+ <=> Succinyl-CoA + CO2 + NADH + H+ (R08549, EC 1.2.1.105). Catalysed by 2-oxoglutarate dehydrogenase E1 component: sucA (CSSP291_12390); dihydrolipoyl dehydrogenase: CSSP291_14905; 2-oxoglutarate dehydrogenase E2 component (dihydrolipoamide succinyltransferase): CSSP291_12385.
  L-Glutamate <=> 2-Oxoglutarate. 2 L-Glutamate + NADP+ <=> L-Glutamine + 2-Oxoglutarate + NADPH + H+ (R00114, EC 1.4.1.13). Catalysed by glutamate synthase (NADPH) large chain: gltB (CSSP291_16740); glutamate synthase (NADPH) small chain: gltD (CSSP291_16745).
  L-Glutamate <=> L-Glutamyl 5-phosphate. ATP + L-Glutamate <=> ADP + L-Glutamyl 5-phosphate (R00239, EC 2.7.2.11). Catalysed by glutamate 5-kinase: CSSP291_14400.
  L-Glutamate <=> N-Acetyl-L-glutamate. Acetyl-CoA + L-Glutamate <=> CoA + N-Acetyl-L-glutamate (R00259, EC 2.3.1.1). Catalysed by amino-acid N-acetyltransferase: CSSP291_02535.
  N-Acetyl-L-glutamate <=> N-Acetyl-L-glutamate 5-phosphate. ATP + N-Acetyl-L-glutamate <=> ADP + N-Acetyl-L-glutamate 5-phosphate (R02649, EC 2.7.2.8). Catalysed by acetylglutamate kinase: CSSP291_17600.
  Uroporphyrinogen I <=> Coproporphyrinogen I. Uroporphyrinogen I <=> Coproporphyrinogen I + 4 CO2 (R04972, EC 4.1.1.37). Catalysed by uroporphyrinogen decarboxylase: hemE.
  Heme <=> Heme O. Heme + H2O + trans,trans-Farnesyl diphosphate <=> Heme O + Diphosphate (R07411, EC 2.5.1.141). Catalysed by heme o synthase: CSSP291_13675.
  3-Phospho-D-glycerate <=> 3-Phospho-D-glyceroyl phosphate. ATP + 3-Phospho-D-glycerate <=> ADP + 3-Phospho-D-glyceroyl phosphate (R01512, EC 2.7.2.3). Catalysed by phosphoglycerate kinase: pgk (CSSP291_02100).
  3-Phospho-D-glycerate <=> 3-Phosphonooxypyruvate. 3-Phospho-D-glycerate + NAD+ <=> 3-Phosphonooxypyruvate + NADH + H+ (R01513, EC 1.1.1.95). Catalysed by D-3-phosphoglycerate dehydrogenase / 2-oxoglutarate reductase: CSSP291_02135.
  L-Serine <=> Pyruvate. L-Serine <=> Pyruvate + Ammonia (R00220, EC 4.3.1.17, 4.3.1.19). Catalysed by L-serine dehydratase: CSSP291_02590, CSSP291_07020; threonine dehydratase: CSSP291_17515.
  L-Serine <=> O-Phospho-L-serine. O-Phospho-L-serine + H2O <=> L-Serine + Orthophosphate (R00582, EC 3.1.3.3). Catalysed by phosphoserine phosphatase: serB (CSSP291_15570).
  O-Phospho-L-serine <=> 3-Phosphonooxypyruvate. O-Phospho-L-serine + 2-Oxoglutarate <=> 3-Phosphonooxypyruvate + L-Glutamate (R04173, EC 2.6.1.52). Catalysed by phosphoserine aminotransferase: CSSP291_11365.
  L-Serine <=> L-Cysteine. L-Serine + Hydrogen sulfide <=> L-Cysteine + H2O (R00891, EC 4.2.1.22). Catalysed by cystathionine beta-synthase: CSSP291_13155.
  L-Serine <=> L-Cystathionine. L-Serine + L-Homocysteine <=> L-Cystathionine + H2O (R01290, EC 4.2.1.22). Catalysed by cystathionine beta-synthase: CSSP291_13155.
  L-Cystathionine <=> L-Cysteine. L-Cystathionine + H2O <=> L-Cysteine + Ammonia + 2-Oxobutanoate (R01001, EC 4.4.1.1). Catalysed by cystathionine gamma-lyase: CSSP291_13150.
  L-Cystathionine <=> L-Homocysteine. L-Cystathionine + H2O <=> L-Homocysteine + Ammonia + Pyruvate (R01286, EC 4.4.1.13). Catalysed by cysteine-S-conjugate beta-lyase: CSSP291_01270; cysteine-S-conjugate beta-lyase: CSSP291_06685, CSSP291_09415.
  L-Homocysteine <=> L-Methionine. 5-Methyltetrahydrofolate + L-Homocysteine <=> Tetrahydrofolate + L-Methionine (R00946, EC 2.1.1.13). Catalysed by 5-methyltetrahydrofolate--homocysteine methyltransferase: metH (CSSP291_00245).
  2-(2'-Methylthio)ethylmalic acid <=> 3-(2'-Methylthio)ethylmalic acid (R08620, EC 4.2.1.170). Catalysed by 3-isopropylmalate/(R)-2-methylmalate dehydratase large subunit: CSSP291_15115.
  2-Oxo-5-methylthiopentanoic acid <=> Homomethionine. 2-Oxo-5-methylthiopentanoic acid + L-Amino acid <=> Homomethionine + 2-Oxo acid (R08622, EC 2.6.1.-). Catalysed by branched-chain amino acid aminotransferase: CSSP291_17525.
  L-Homocysteine <=> L-Methionine. 5-Methyltetrahydropteroyltri-L-glutamate + L-Homocysteine <=> Tetrahydropteroyltri-L-glutamate + L-Methionine (R04405, EC 2.1.1.14). Catalysed by 5-methyltetrahydropteroyltriglutamate--homocysteine methyltransferase: CSSP291_17275.
  L-Homocysteine <=> L-Methionine. S-Methyl-L-methionine + L-Homocysteine <=> 2 L-Methionine (R11063, EC 2.1.1.10). Catalysed by homocysteine S-methyltransferase: mmuM (CSSP291_14005).
  D-Glycerate <=> 2-Phospho-D-glycerate. D-Glycerate + ATP <=> 2-Phospho-D-glycerate + ADP (R08572, EC 2.7.1.165). Catalysed by glycerate 2-kinase: CSSP291_13255.
  2-Phospho-D-glycerate <=> Phosphoenolpyruvate. 2-Phospho-D-glycerate <=> Phosphoenolpyruvate + H2O (R00658, EC 4.2.1.11). Catalysed by enolase 1/2/3: eno (CSSP291_02655).
  2-Phospho-D-glycerate <=> 3-Phospho-D-glycerate (R01518, EC 5.4.2.11, 5.4.2.12). Catalysed by 2,3-bisphosphoglycerate-dependent phosphoglycerate mutase: gpmA (CSSP291_12275); 2,3-bisphosphoglycerate-independent phosphoglycerate mutase: CSSP291_19065; 2,3-bisphosphoglycerate-dependent phosphoglycerate mutase: CSSP291_15475.
  Ammonia <=> Carbamoyl phosphate. ATP + Ammonia + HCO3- <=> ADP + Carbamoyl phosphate + H2O (R00150, EC 2.7.2.2). Catalysed by carbamate kinase: CSSP291_16140.
  Ammonia <=> L-Glutamine. L-Glutamine + H2O <=> L-Glutamate + Ammonia (R00256, EC 3.5.1.2, 6.3.5.5). Catalysed by glutaminase: CSSP291_08710; carbamoyl-phosphate synthase large subunit: carB; carbamoyl-phosphate synthase small subunit: CSSP291_15270.
  L-Proline <=> (S)-1-Pyrroline-5-carboxylate. L-Proline + NAD+ <=> (S)-1-Pyrroline-5-carboxylate + NADH + H+ (R01248, EC 1.5.1.2). Catalysed by pyrroline-5-carboxylate reductase: CSSP291_13890.
  L-Proline <=> (S)-1-Pyrroline-5-carboxylate. L-Proline + NADP+ <=> (S)-1-Pyrroline-5-carboxylate + NADPH + H+ (R01251, EC 1.5.1.2). Catalysed by pyrroline-5-carboxylate reductase: CSSP291_13890.
  L-Proline <=> (S)-1-Pyrroline-5-carboxylate. L-Proline + Quinone <=> (S)-1-Pyrroline-5-carboxylate + Hydroquinone (R01253, EC 1.5.5.2). Catalysed by RHH-type transcriptional regulator, proline utilization regulon repressor / proline dehydrogenase / delta 1-pyrroline-5-carboxylate dehydrogenase: putA (CSSP291_10985).
  ATP + Glycerol <=> ADP + sn-Glycerol 3-phosphate (R00847, EC 2.7.1.30). Catalysed by glycerol kinase: glpK (CSSP291_17720).
  Links Glycerol and Glycerone. Glycerol + NAD+ <=> Glycerone + NADH + H+ (R01034, EC 1.1.1.6). Catalysed by glycerol dehydrogenase: gldA (CSSP291_15885).
  Phosphatidate <=> CDP-diacylglycerol. CDP-diacylglycerol + H2O <=> CMP + Phosphatidate (R01797, EC 3.6.1.26). Catalysed by CDP-diacylglycerol pyrophosphatase: CSSP291_19130.
  CDP-diacylglycerol <=> Phosphatidylserine. CDP-diacylglycerol + L-Serine <=> CMP + Phosphatidylserine (R01800, EC 2.7.8.8). Catalysed by CDP-diacylglycerol---serine O-phosphatidyltransferase: pssA (CSSP291_03335).
  Phosphatidylserine <=> Phosphatidylethanolamine. Phosphatidylserine <=> Phosphatidylethanolamine + CO2 (R02055, EC 4.1.1.65). Catalysed by phosphatidylserine decarboxylase: CSSP291_00760.
  Phosphatidate <=> CDP-diacylglycerol. CTP + Phosphatidate <=> Diphosphate + CDP-diacylglycerol (R01799, EC 2.7.7.41). Catalysed by phosphatidate cytidylyltransferase: cdsA (CSSP291_14650).
  Phosphatidate <=> 1-Acyl-sn-glycerol 3-phosphate. Phosphatidate + CoA <=> 1-Acyl-sn-glycerol 3-phosphate + Acyl-CoA (R02241, EC 2.3.1.51). Catalysed by 1-acyl-sn-glycerol-3-phosphate acyltransferase: CSSP291_01970.
  1,2-Diacyl-sn-glycerol <=> Phosphatidate. ATP + 1,2-Diacyl-sn-glycerol <=> ADP + Phosphatidate (R02240, EC 2.7.1.107). Catalysed by diacylglycerol kinase (ATP): CSSP291_00395.
  Phosphatidylcholine <=> (9Z,12Z,15Z)-Octadecatrienoic acid. Phosphatidylcholine + H2O <=> 1-Acyl-sn-glycero-3-phosphocholine + (9Z,12Z,15Z)-Octadecatrienoic acid (R07859, EC 3.1.1.4). Catalysed by phospholipase A1/A2: CSSP291_17315.
